Enterococcus_faecalis_ATCC_19433_SEED_model (Waschina/gapseqEval): beta-Alanine metabolism
Organism: Enterococcus faecalis ATCC 19433 = NBRC 100480
3 reactions and 4 genes.
The model file names no subsystems; reactions are grouped by the subsystem or pathway that their identifiers have in BiGG, VMH, KEGG or MetaCyc, so a group may be only a fragment of its pathway.

reaction | equation | compartment | EC | gene rule | PMID
rxn00658_c0: N-Acetyl-beta-alanine amidohydrolase | H2O + N-Acetyl-beta-alanine <-> Acetate + beta-Alanine | cytosol_0 | 3.5.1.21 | fig|1169286.3.peg.2605 | -
rxn01791_c0: Pantoate beta alanine ligase AMP forming | ATP + beta-Alanine + Pantoate -> PPi + AMP + 2 H+ + PAN | cytosol_0 | 6.3.2.1 | fig|1169286.3.peg.1628 or fig|1169286.3.peg.1629 | -
rxn00346_c0: L aspartate 1 carboxy lyase beta alanine forming | L-Aspartate + H+ -> CO2 + beta-Alanine | cytosol_0 | 4.1.1.11, 4.1.1.15 | fig|1169286.3.peg.1627 | -

Genes: fig|1169286.3.peg.2605, fig|1169286.3.peg.1627, fig|1169286.3.peg.1628, fig|1169286.3.peg.1629